Halo_GEM_v1.1 (Halo-GEM): peptidoglycan maturation (meso-diaminopimelate containing)
Organism: an organism that the file does not name
5 reactions and 8 genes.

reaction | equation | compartment | EC | gene rule | PMID
D-alanyl-D-alanine carboxypeptidase;peptidoglycan DD-carboxypeptidase;DD carboxypeptidase | H2O + CPD-17927 -> CPD-17926 + D-Alanine | cytosol | 3.4.16.4 | TD01GL001567 or TD01GL000214 or TD01GL000720 | -
L,D-transpeptidase;L,D transpeptidase | CPD-17926 + CPD-17931 -> a nascent peptidoglycan with L,D cross links (meso-diaminopimelate containing) + D-Alanine | cytosol | - | TD01GL001580 or TD01GL000899 or TD01GL001018 | -
L,D-transpeptidase | CPD-17926 + Glycine -> a nascent peptidoglycan with (L-alanyl-gamma-D-glutamyl-meso-2,6-diaminopimeloyl-glycine) tetrapeptide + D-Alanine | cytosol | - | TD01GL000899 | -
L,D-carboxypeptidase | H2O + CPD-17926 -> a nascent peptidoglycan with (L-alanyl-gamma-D-glutamyl-meso-2,6-diaminopimelate) tripeptide + D-Alanine | cytosol | 3.4.17.13 | TD01GL000899 | -
peptidoglycan DD-transpeptidase;peptidoglycan D,D-transpeptidase | CPD-17927 + CPD-17931 -> a nascent peptidoglycan with D,D cross-links (meso-diaminopimelate containing) + D-Alanine | cytosol | 3.4.16.4 | TD01GL002307 or TD01GL001563 or TD01GL000720 | -